One subsystem of allOutput (diCenzo-GC/S_meliloti_pSymA_swapping), a genome-scale metabolic model of an organism or community that the file does not name: 6 reactions and 22 genes.
The model file names no subsystems; reactions are grouped by the subsystem or pathway that their identifiers have in BiGG, VMH, KEGG or MetaCyc, so a group may be only a fragment of its pathway.

reaction | equation | compartment | EC | gene rule | PMID
UDP-sulfoquinovose:diacylglycerol alpha-D-sulfoquinovosyltransferase | 1,2-Diacyl-sn-glycerol dioctadec-11-enoyl + UDP-6-sulfoquinovose <-> H+ + UDP + SQDG | cytosol | 2.4.1.- | Annotated_BL225C.CDS.9710 and Annotated_BL225C.CDS.9711 | -
ATP:glycerol 3-phosphotransferase | ATP + Glycerol <-> ADP + Glycerol-3-phosphate | cytosol | 2.7.1.30 | Annotated_BL225C.CDS.12268 | -
Glycerol:NAD+ oxidoreductase | NAD + Glycerol <-> NADH + H+ + Glycerone | cytosol | 1.1.1.6 | Annotated_BL225C.CDS.9511 | -
ATP:glycerone phosphotransferase | ATP + Glycerone <-> ADP + Glycerone-phosphate | cytosol | 2.7.1.29 | Annotated_BL225C.CDS.13476 or (Annotated_BL225C.CDS.13076 or Annotated_BL225C.CDS.13074) or (Annotated_BL225C.CDS.13073 or Annotated_BL225C.CDS.13075) | -
Glycerol:NAD+ oxidoreductase | NAD + Glycerol <-> NADH + H+ + D-Glyceraldehyde | cytosol | 1.1.1.-, 1.1.1.1, 1.1.1.21 | (Annotated_BL225C.CDS.7727 or Annotated_BL225C.CDS.9655 or Annotated_BL225C.CDS.9406 or Annotated_BL225C.CDS.9813 or Annotated_BL225C.CDS.11716 or Annotated_BL225C.CDS.8883 or Annotated_BL225C.CDS.11080 or Annotated_BL225C.CDS.9167) or (Annotated_BL225C.CDS.11286) | -
D-Glyceraldehyde:NAD+ oxidoreductase | NAD + H2O + D-Glyceraldehyde -> NADH + 2 H+ + Glycerate | cytosol | 1.2.1.3 | (Annotated_BL225C.CDS.11514 or Annotated_BL225C.CDS.11056) or (Annotated_BL225C.CDS.4108 or Annotated_BL225C.CDS.4109) | -

Genes: Annotated_BL225C.CDS.9710, Annotated_BL225C.CDS.9711, Annotated_BL225C.CDS.12268, Annotated_BL225C.CDS.13476, Annotated_BL225C.CDS.13076, Annotated_BL225C.CDS.13074, Annotated_BL225C.CDS.13073, Annotated_BL225C.CDS.13075, Annotated_BL225C.CDS.9511, Annotated_BL225C.CDS.7727, Annotated_BL225C.CDS.9655, Annotated_BL225C.CDS.9406, Annotated_BL225C.CDS.9813, Annotated_BL225C.CDS.11716, Annotated_BL225C.CDS.8883, Annotated_BL225C.CDS.11080, Annotated_BL225C.CDS.9167, Annotated_BL225C.CDS.11286, Annotated_BL225C.CDS.11514, Annotated_BL225C.CDS.11056, Annotated_BL225C.CDS.4108, Annotated_BL225C.CDS.4109

Subsystem: Glycerolipid metabolism